# Cardiolipin Biosynthesis CL(i-12:0/i-21:0/a-21:0/i-24:0)[rac] (SMP0484302)

Organism: Homo sapiens
Category: Metabolite Pathway / Metabolic

## Summary
Cardiolipin (CL) is an important component of the inner mitochondrial membrane where it constitutes about 20% of the total lipid composition. It is essential for the optimal function of numerous enzymes that are involved in mitochondrial energy metabolism (Wikipedia). Cardiolipin biosynthesis occurs mainly in the mitochondria, but there also exists an alternative synthesis route for CDP-diacylglycerol that takes place in the endoplasmic reticulum. This second route may supplement this pathway. All membrane-localized enzymes are coloured dark green in the image. First, dihydroxyacetone phosphate (or glycerone phosphate) from glycolysis is used by the cytosolic enzyme glycerol-3-phosphate dehydrogenase [NAD(+)] to synthesize sn-glycerol 3-phosphate. Second, the mitochondrial outer membrane enzyme glycerol-3-phosphate acyltransferase esterifies an acyl-group to the sn-1 position of sn-glycerol 3-phosphate to form 1-acyl-sn-glycerol 3-phosphate (lysophosphatidic acid or LPA). Third, the enzyme 1-acyl-sn-glycerol-3-phosphate acyltransferase converts LPA into phosphatidic acid (PA or 1,2-diacyl-sn-glycerol 3-phosphate) by esterifying an acyl-group to the sn-2 position of the glycerol backbone. PA is then transferred to the inner mitochondrial membrane to continue cardiolipin synthesis. Fourth, magnesium-dependent phosphatidate cytidylyltransferase catalyzes the conversion of PA into CDP-diacylglycerol. Fifth, CDP-diacylglycerol--glycerol-3-phosphate 3-phosphatidyltransferase synthesizes phosphatidylglycerophosphate (PGP). Sixth, phosphatidylglycerophosphatase and protein-tyrosine phosphatase dephosphorylates PGP to form phosphatidylglycerol (PG). Last, cardiolipin synthase catalyzes the synthesis of cardiolipin by transferring a phosphatidyl group from a second CDP-diacylglycerol to PG. It requires a divalent metal cation cofactor.

## Proteins
Glycerol-3-phosphate dehydrogenase [NAD(+)], cytoplasmic (GPD1, P21695); 1-Acyl-sn-glycerol-3-phosphate acyltransferase epsilon (AGPAT5, Q9NUQ2); Phosphatidate cytidylyltransferase 2 (CDS2, O95674); CDP-diacylglycerol--glycerol-3-phosphate 3-phosphatidyltransferase, mitochondrial (PGS1, Q32NB8); Phosphatidylglycerophosphatase and protein-tyrosine phosphatase 1 (PTPMT1, Q8WUK0); Cardiolipin synthase (CRLS1, Q9UJA2); Glycerol-3-phosphate acyltransferase

## Genes in the diagram
GPAM

## Metabolites
CDP-DG(a-21:0/i-24:0); CDP-DG(i-12:0/i-21:0); Coenzyme A; Cytidine monophosphate; Cytidine triphosphate; Dihydroxyacetone phosphate; Glycerol 3-phosphate; Hydrogen Ion; Isododecanoyl-CoA; Isoheneicosanoyl-CoA; LysoPA(i-12:0/0:0); NAD; NADH; PA(i-12:0/i-21:0); PG(16:0/16:0); PGP(i-12:0/i-21:0); Phosphate; Pyrophosphate; Water

## Reactions among these elements
1. Dihydroxyacetone phosphate + NADH => Glycerol 3-phosphate + NAD; catalysed by Glycerol-3-phosphate dehydrogenase [NAD(+)], cytoplasmic (GPD1)
2. Isododecanoyl-CoA + Glycerol 3-phosphate => Coenzyme A + LysoPA(i-12:0/0:0); catalysed by Glycerol-3-phosphate acyltransferase (GPAM)
3. LysoPA(i-12:0/0:0) + Isoheneicosanoyl-CoA => PA(i-12:0/i-21:0) + Coenzyme A; catalysed by 1-Acyl-sn-glycerol-3-phosphate acyltransferase epsilon (AGPAT5)
4. Cytidine triphosphate + PA(i-12:0/i-21:0) => Pyrophosphate + CDP-DG(i-12:0/i-21:0); catalysed by Phosphatidate cytidylyltransferase 2 (CDS2)
5. CDP-DG(i-12:0/i-21:0) + Glycerol 3-phosphate => PGP(i-12:0/i-21:0) + Cytidine monophosphate; catalysed by CDP-diacylglycerol--glycerol-3-phosphate 3-phosphatidyltransferase, mitochondrial (PGS1)

## References
PMID 16678169, PMID 21173190, PMID 22409430, PMID 18238778, PMID 24549054, PMID 7772607, PMID 14702039, PMID 17974005